Pathway: One carbon pool by folate - Corynebacterium glutamicum SCgG2
KEGG pathway cgg00670
Organism: Corynebacterium glutamicum SCgG2 (Prokaryotes > Bacteria > Actinomycetota > Corynebacterium)
Derived from the reference map by orthology, which does not show that the pathway is active here.
Class: Metabolism > Metabolism of cofactors and vitamins

## C1-unit interconversion, prokaryotes (module M00140, partly present)
Step 1: Tetrahydrofolate <=> 5,10-Methylenetetrahydrofolate. 5,10-Methylenetetrahydrofolate + Glycine + H2O <=> Tetrahydrofolate + L-Serine (R00945, EC 2.1.2.1). Catalysed by glycine hydroxymethyltransferase: glyA (C629_05790).
Step 2: 5,10-Methylenetetrahydrofolate <=> 5,10-Methenyltetrahydrofolate. 5,10-Methylenetetrahydrofolate + NADP+ <=> 5,10-Methenyltetrahydrofolate + NADPH (R01220, EC 1.5.1.5). Catalysed by methylenetetrahydrofolate dehydrogenase (NADP+) / methenyltetrahydrofolate cyclohydrolase: C629_04005.
Step 3: 5,10-Methenyltetrahydrofolate <=> 10-Formyltetrahydrofolate. 5,10-Methenyltetrahydrofolate + H2O <=> 10-Formyltetrahydrofolate + H+ (R01655, EC 3.5.4.9). Catalysed by methylenetetrahydrofolate dehydrogenase (NADP+) / methenyltetrahydrofolate cyclohydrolase: C629_04005.
Step 4: 10-Formyltetrahydrofolate <=> Tetrahydrofolate. Reaction R00943. No gene is listed for this step.

## Further reactions
* 5-Methyltetrahydrofolate <=> Tetrahydrofolate. 5-Methyltetrahydrofolate + L-Homocysteine <=> Tetrahydrofolate + L-Methionine (R00946, EC 2.1.1.13). Catalysed by 5-methyltetrahydrofolate--homocysteine methyltransferase: C629_08345.
* 5,10-Methylenetetrahydrofolate <=> Dihydrofolate. dUMP + 5,10-Methylenetetrahydrofolate <=> Dihydrofolate + dTMP (R02101, EC 2.1.1.45). Catalysed by thymidylate synthase: thyA (C629_05140).
* Dihydrofolate <=> Tetrahydrofolate. Tetrahydrofolate + NAD+ <=> Dihydrofolate + NADH + H+ (R00936, EC 1.5.1.3). Catalysed by dihydrofolate reductase: C629_05135.
* Dihydrofolate <=> Tetrahydrofolate. Tetrahydrofolate + NADP+ <=> Dihydrofolate + NADPH + H+ (R00939, EC 1.5.1.3). Catalysed by dihydrofolate reductase: C629_05135.
* 5,10-Methylenetetrahydrofolate <=> Tetrahydrofolate. 5,10-Methylenetetrahydrofolate + dUMP + NADPH + H+ <=> Tetrahydrofolate + dTMP + NADP+ (R06613, EC 2.1.1.148). Catalysed by thymidylate synthase (FAD): thyX (C629_09545).
* 5,10-Methylenetetrahydrofolate => 5-Methyltetrahydrofolate. 5-Methyltetrahydrofolate + NAD+ <=> 5,10-Methylenetetrahydrofolate + NADH + H+ (R07168, EC 1.5.1.54). Catalysed by methylenetetrahydrofolate reductase (NADH): C629_10520.
* Folinic acid => 5,10-Methenyltetrahydrofolate. ATP + Folinic acid + H+ <=> ADP + Orthophosphate + 5,10-Methenyltetrahydrofolate (R02301, EC 6.3.3.2). Catalysed by 5-formyltetrahydrofolate cyclo-ligase: C629_05315.
* 5,10-Methenyltetrahydrofolate => Tetrahydrofolate. 5'-Phosphoribosylglycinamide + 5,10-Methenyltetrahydrofolate + H2O <=> 5'-Phosphoribosyl-N-formylglycinamide + Tetrahydrofolate (R04326, EC 2.1.2.2). Catalysed by phosphoribosylglycinamide formyltransferase 1: purN (C629_05220).
* 10-Formyltetrahydrofolate => Tetrahydrofolate. 10-Formyltetrahydrofolate + H2O <=> Formate + Tetrahydrofolate (R00944, EC 3.5.1.10). Catalysed by formyltetrahydrofolate deformylase: purU (C629_02280).
* 10-Formyltetrahydrofolate => Tetrahydrofolate. L-Methionyl-tRNA + 10-Formyltetrahydrofolate <=> Tetrahydrofolate + N-Formylmethionyl-tRNA (R03940, EC 2.1.2.9). Catalysed by methionyl-tRNA formyltransferase: fmt (C629_08765).
* 10-Formyltetrahydrofolate <=> Tetrahydrofolate. 10-Formyltetrahydrofolate + 5'-Phosphoribosylglycinamide <=> Tetrahydrofolate + 5'-Phosphoribosyl-N-formylglycinamide (R04325, EC 2.1.2.2). Catalysed by phosphoribosylglycinamide formyltransferase 1: purN.
* 10-Formyltetrahydrofolate <=> Tetrahydrofolate. 10-Formyltetrahydrofolate + 1-(5'-Phosphoribosyl)-5-amino-4-imidazolecarboxamide <=> Tetrahydrofolate + 1-(5'-Phosphoribosyl)-5-formamido-4-imidazolecarboxamide (R04560, EC 2.1.2.3). Catalysed by phosphoribosylaminoimidazolecarboxamide formyltransferase / IMP cyclohydrolase: purH (C629_05225).
* Folate => Tetrahydrofolate. Tetrahydrofolate + 2 NAD+ <=> Folate + 2 NADH + 2 H+ (R00937, EC 1.5.1.3). Catalysed by dihydrofolate reductase: C629_05135.
* Folate => Tetrahydrofolate. Tetrahydrofolate + 2 NADP+ <=> Folate + 2 NADPH + 2 H+ (R00940, EC 1.5.1.3). Catalysed by dihydrofolate reductase: C629_05135.
* Folate <=> Dihydrofolate. Dihydrofolate + NAD+ <=> Folate + NADH + H+ (R02235, EC 1.5.1.3). Catalysed by dihydrofolate reductase: C629_05135.
* Folate <=> Dihydrofolate. Dihydrofolate + NADP+ <=> Folate + NADPH + H+ (R02236, EC 1.5.1.3). Catalysed by dihydrofolate reductase: C629_05135.

## Modules complete in this genome
* Tetrahydrofolate biosynthesis, GTP => THF (M00126)
